NP_bin_15_pep (JianfengLiu1/Biohydrogen_GEMs_iMeta): Histidine metabolism
Organism: an organism or community that the file does not name
10 reactions and 9 genes.
The model file names no subsystems; reactions are grouped by the subsystem or pathway that their identifiers have in BiGG, VMH, KEGG or MetaCyc, so a group may be only a fragment of its pathway.

reaction | equation | compartment | EC | gene rule | PMID
Phosphoribosylpyrophosphate synthetase | ATP + Alpha-D-Ribose 5-phosphate <-> AMP + H+ + 5-Phospho-alpha-D-ribose 1-diphosphate | cytosol | 2.7.6.1 | - | -
ATP phosphoribosyltransferase | ATP + 5-Phospho-alpha-D-ribose 1-diphosphate -> Diphosphate + 1-(5-Phosphoribosyl)-ATP | cytosol | 2.4.2.17 | NP_bin_15_GM001324 | -
Phosphoribosyl-ATP pyrophosphatase | H2O + 1-(5-Phosphoribosyl)-ATP -> H+ + Diphosphate + 1-(5-Phosphoribosyl)-AMP | cytosol | 3.6.1.31 | NP_bin_15_GM001332 | -
Phosphoribosyl-AMP cyclohydrolase | H2O + 1-(5-Phosphoribosyl)-AMP -> 1-(5-Phosphoribosyl)-5-[(5-phosphoribosylamino)methylideneamino]imidazole-4-carboxamide | cytosol | 3.5.4.19 | NP_bin_15_GM001332 | -
1-(5-phosphoribosyl)-5-[(5-phosphoribosylamino)methylideneamino)imidazole-4-carboxamide isomerase | 1-(5-Phosphoribosyl)-5-[(5-phosphoribosylamino)methylideneamino]imidazole-4-carboxamide <-> 5-[(5-phospho-1-deoxyribulos-1-ylamino)methylideneamino]-1-(5-phosphoribosyl)imidazole-4-carboxamide | cytosol | 5.3.1.16 | NP_bin_15_GM001330 | -
Imidazole-glycerol-3-phosphate synthase | L-Glutamine + 5-[(5-phospho-1-deoxyribulos-1-ylamino)methylideneamino]-1-(5-phosphoribosyl)imidazole-4-carboxamide -> 5-Amino-1-(5-Phospho-D-ribosyl)imidazole-4-carboxamide + D-erythro-1-(Imidazol-4-yl)glycerol 3-phosphate + L-Glutamate + H+ | cytosol | 2.4.2.-, 4.1.3.- | NP_bin_15_GM001329 or NP_bin_15_GM001331 or (NP_bin_15_GM001329 and NP_bin_15_GM001331) | -
Imidazoleglycerol-phosphate dehydratase | D-erythro-1-(Imidazol-4-yl)glycerol 3-phosphate -> H2O + 3-(Imidazol-4-yl)-2-oxopropyl phosphate | cytosol | 4.2.1.19 | NP_bin_15_GM001327 | -
Histidinol-phosphate transaminase | L-Glutamate + 3-(Imidazol-4-yl)-2-oxopropyl phosphate -> 2-Oxoglutarate + L-Histidinol phosphate | cytosol | 2.6.1.9 | NP_bin_15_GM001326 | -
Histidinol-phosphatase | H2O + L-Histidinol phosphate -> L-Histidinol + Phosphate | cytosol | 3.1.3.15 | NP_bin_15_GM001327 or NP_bin_15_GM001844 | -
Histidinol dehydrogenase | H2O + L-Histidinol + 2 Nicotinamide adenine dinucleotide -> 3 H+ + L-Histidine + 2 Nicotinamide adenine dinucleotide - reduced | cytosol | 1.1.1.23 | NP_bin_15_GM001325 | -

Genes: NP_bin_15_GM001324, NP_bin_15_GM001325, NP_bin_15_GM001327, NP_bin_15_GM001844, NP_bin_15_GM001326, NP_bin_15_GM001329, NP_bin_15_GM001331, NP_bin_15_GM001332, NP_bin_15_GM001330